Others in Klebsiella pneumoniae subsp pneumoniae KPNIH9
Subsystem of AGORA2 Klebsiella pneumoniae subsp pneumoniae KPNIH9, a genome-scale metabolic model of Klebsiella pneumoniae subsp pneumoniae KPNIH9, version 2.01. It holds 5 reactions and 11 genes.
Reactions are grouped by the subsystem they have in other AGORA2 strains.

reaction | equation | compartment | EC | gene rule | PMID
2,3-dihydroxybenzoate adenylate synthase | 2,3-Dihydroxybenzoate + ATP + H+ -> (2,3-Dihydroxybenzoyl)adenylate + Diphosphate | cytoplasm | 2.7.7.58 | KPNIH9_RS24730 | -
Malonate decarboxylase | Malonate + H+ -> Acetate + CO2 | cytoplasm | 4.1.1.89 | KPNIH9_RS18365 and unknown genes and KPNIH9_RS18345 and KPNIH9_RS18355 and (WP_002888347.1 or WP_004152239.1) and KPNIH9_RS18350 | -
NADPH protein-disulfide oxidoreductase | NADP+ + Protein dithiol <-> H+ + NADPH + Protein disulfide | cytoplasm | - | KPNIH9_RS02035 | -
triphosphoribosyl-dephospho-CoA synthase | ATP + Dephospho-CoA + H+ <-> Adenine + 2-(5-triphosphoribosyl)-3-dephospho-CoA | cytoplasm | - | KPNIH9_RS26120 or WP_002913827.1 | -
Peptide-methionine thioredoxin-disulfide S-oxidoreductase | H2O + Peptide-L-methionine + Oxidized thioredoxin <-> Peptide-L-methionine (R)-S-oxide + Reduced thioredoxin | cytoplasm | - | KPNIH9_RS02740 | -